Folate metabolism in Streptococcus agalactiae FSL S3 170
Subsystem of AGORA2 Streptococcus agalactiae FSL S3 170, a genome-scale metabolic model of Streptococcus agalactiae FSL S3 170, version 2.01. It holds 24 reactions and 25 genes.

1. 4-amino-4-deoxychorismate synthase, EC 2.6.1.85
   chorismate + L-glutamine -> 4-amino-4-deoxychorismate + L-glutamate  (cytosol)
   Genes: SAG0034_RS13690 or SAG0034_RS19640
   MetaNetX MNXR30623

2. 4-aminobenzoate synthase, EC 4.1.3.38
   4-amino-4-deoxychorismate -> 4-Aminobenzoate + H+ + Pyruvate  (cytosol)
   Genes: WP_000134314.1 or SAG0034_RS19640
   MetaNetX MNXR467

3. dihydropteroate synthase, EC 2.5.1.15
   2-Amino-4-hydroxy-6-hydroxymethyl-7,8-dihydropteridine + 4-Aminobenzoate -> Dihydropteroate + H2O  (cytosol)
   Genes: (WP_000690156.1 or SAG0034_RS22775) or aroA [WP_000772014.1]
   MetaNetX MNXR1587

4. dihydrofolate synthase, EC 6.3.2.12
   ATP + Dihydropteroate + L-glutamate -> ADP + 7,8-Dihydrofolate + H+ + phosphate  (cytosol)
   Genes: (SAG0034_RS22785 or WP_000222110.1) and SAG0034_RS22785
   MetaNetX MNXR32670

5. dihydrofolate reductase, EC 1.5.1.3
   7,8-Dihydrofolate + NADP+ <-> Folate + NADPH  (cytosol)
   Genes: QOR44_RS06445 [WP_000166043.1] or SAG0034_RS18730 or WP_000358404.1
   MetaNetX MNXR2269

6. Dihydrofolate Reductase, EC 1.5.1.3
   7,8-Dihydrofolate + H+ + NADPH <-> NADP+ + 5,6,7,8-Tetrahydrofolate  (cytosol)
   Genes: WP_000358404.1 or SAG0034_RS18730 or QOR44_RS06445 [WP_000166043.1]
   Rhea 15012; KEGG R00939; MetaNetX MNXR97401

7. 5-Formyltetrahydrofolate:L-glutamate N-formiminotransferase
   5-formyltetrahydrofolate(2-) + L-glutamate <-> H+ + N-Formyl-L-glutamate + 5,6,7,8-Tetrahydrofolate  (cytosol)
   Genes: SAG0034_RS21385 or WP_000163891.1

8. TetrahydrofolateL-glutamate gamma-ligase (ADP-forming), EC 6.3.2.17
   ATP + L-glutamate + 5,6,7,8-Tetrahydrofolate -> ADP + H+ + phosphate + Tetrahydrofolyl-[Glu](2)  (cytosol)
   Genes: (WP_000222110.1 or SAG0034_RS22785) and SAG0034_RS22785
   MetaNetX MNXR82872

9. Formate-Tetrahydrofolate Ligase, EC 6.3.2.17
   ATP + Formate + 5,6,7,8-Tetrahydrofolate -> 10-Formyltetrahydrofolate + ADP + phosphate  (cytosol)
   Genes: SAG0034_RS13875 or WP_000845311.1
   MetaNetX MNXR2319

10. Folylpolyglutamate Synthetase (10Fthf), EC 6.3.2.17
   10-Formyltetrahydrofolate + ATP + 4 L-glutamate -> 10-formyltetrahydrofolate-[Glu](5) + ADP + 3 H2O + H+ + phosphate  (cytosol)
   Genes: SAG0034_RS22785 and (SAG0034_RS22785 or WP_000222110.1)
   MetaNetX MNXR81305

11. Methenyltetrahydrofolate Cyclohydrolase, EC 3.5.4.9
   H2O + 5,10-Methenyltetrahydrofolate <-> 10-Formyltetrahydrofolate + H+  (cytosol)
   Genes: (WP_000845311.1 or SAG0034_RS13875) or (SAG0034_RS16110 and SAG0034_RS16110)
   Rhea 23703; KEGG R01655; MetaNetX MNXR101748

12. Glutamate formiminotransferase (EC 2.1.2.5) @ Glutamate formyltransferase
   5-Formiminotetrahydrofolate + L-glutamate <-> N-Formimidoyl-L-glutamate + H+ + 5,6,7,8-Tetrahydrofolate  (cytosol)
   Genes: SAG0034_RS21385 or WP_000163891.1
   MetaNetX MNXR32839

13. dihydropteroate synthase, EC 2.5.1.15
   2-Amino-4-hydroxy-6-hydroxymethyl-7,8-dihydropteridine diphosphate + 4-Aminobenzoate -> Dihydropteroate + Diphosphate  (cytosol)
   Genes: (WP_000690156.1 or SAG0034_RS22775) or aroA [WP_000772014.1]
   MetaNetX MNXR69004

14. alkaline phosphatase (Dihydroneopterin), EC 3.1.3.1
   7,8-dihydroneopterin 3-triphosphate(4-) + 3 H2O -> Dihydroneopterin + 2 H+ + 3 phosphate  (cytosol)
   Genes: WP_000721263.1
   MetaNetX MNXR603

15. dihydroneopterin aldolase, EC 4.1.2.25
   Dihydroneopterin -> 2-Amino-4-hydroxy-6-hydroxymethyl-7,8-dihydropteridine + glycolaldehyde  (cytosol)
   Genes: SAG0034_RS22770 or folB [WP_000358071.1]
   MetaNetX MNXR1567

16. 2-amino-4-hydroxy-6-hydroxymethyldihydropteridine diphosphokinase, EC 2.7.6.3
   2-Amino-4-hydroxy-6-hydroxymethyl-7,8-dihydropteridine + ATP -> 2-Amino-4-hydroxy-6-hydroxymethyl-7,8-dihydropteridine diphosphate + AMP + H+  (cytosol)
   Genes: SAG0034_RS22765
   MetaNetX MNXR55638

17. Meso-diaminopimelate D-dehydrogenase, EC 1.4.1.16
   meso-2,6-Diaminoheptanedioate + H2O + NADP+ <-> H+ + L-2-Amino-6-oxopimelate + NADPH + Ammonium  (cytosol)
   Genes: WP_000200437.1
   MetaNetX MNXR93769

18. 5-Formethyltetrahydrofolate Cyclo-Ligase, EC 6.3.3.2
   5-formyltetrahydrofolate(2-) + ATP -> ADP + 5,10-Methenyltetrahydrofolate + phosphate  (cytosol)
   Genes: SAG0034_RS15200 or WP_000412415.1
   Rhea 10491; KEGG R02301; MetaNetX MNXR99668

19. Methylenetetrahydrofolate Dehydrogenase (NADP), EC 1.5.1.5
   5,10-Methylenetetrahydrofolate + NADP+ <-> 5,10-Methenyltetrahydrofolate + NADPH  (cytosol)
   Genes: SAG0034_RS16110 and SAG0034_RS16110
   Rhea 22815; KEGG R01220; MetaNetX MNXR101749

20. methylenetetrahydrofolate reductase NADPH2, EC 1.5.1.20
   5-Methyltetrahydrofolate + NADP+ <-> 2 H+ + 5,10-Methylenetetrahydrofolate + NADPH  (cytosol)
   Genes: SAG0034_RS20615
   MetaNetX MNXR3645

21. GTP 7, 8-8, 9-Dihydrolase, EC 3.5.4.16
   GTP + H2O -> Formamidopyrimidine nucleoside triphosphate  (cytosol)
   Genes: SAG0034_RS22780
   MetaNetX MNXR2834

22. Formamidopyrimidine Nucleoside Triphosphate 7, 8-8, 9-Dihydrolase, EC 3.5.4.16
   Formamidopyrimidine nucleoside triphosphate + H2O -> 2,5-Diaminopyrimidine nucleoside triphosphate + Formate + H+  (cytosol)
   Genes: SAG0034_RS22780
   MetaNetX MNXR85297

23. GTP 7, 8-8, 9-Dihydrolase, EC 3.5.4.16
   2,5-Diaminopyrimidine nucleoside triphosphate -> 2,5-Diamino-6-(5-triphosphoryl-3,4-trihydroxy-2-oxopentyl)- amino-4-oxopyrimidine  (cytosol)
   Genes: SAG0034_RS22780
   MetaNetX MNXR74388

24. 2-Amino-4-Hydroxy-6- (Erythro-1, 2, 3-Trihydroxypropyl) Dihydropteridine Triphosphate 7, 8-8, 9-Dihydrolase, EC 3.5.4.16
   7,8-dihydroneopterin 3-triphosphate(4-) + H2O -> 2,5-Diamino-6-(5-triphosphoryl-3,4-trihydroxy-2-oxopentyl)- amino-4-oxopyrimidine  (cytosol)
   Genes: SAG0034_RS22780
   MetaNetX MNXR74304